Organism: Drosophila melanogaster
Category: Metabolic

## Summary
A triglyceride (TG, triacylglycerol, TAG, or triacylglyceride) is an ester derived from glycerol and three fatty acids. Triglycerides are the main constituents of body fat in humans and other animals, as well as vegetable fat (Wikipedia). De novo biosynthesis of triglycerides is also known as the phosphatidic acid pathway. All membrane-localized enzymes are coloured dark green in the image. First, dihydroxyacetone phosphate (or glycerone phosphate) from glycolysis is used by the cytoplasmic enzyme glycerol-3-phosphate dehydrogenase [NAD(+)] to synthesize sn-glycerol 3-phosphate. Second, the mitochondrial outer membrane enzyme glycerol-3-phosphate acyltransferase esterifies an acyl-group to the sn-1 position of sn-glycerol 3-phosphate to form 1-acyl-sn-glycerol 3-phosphate (lysophosphatidic acid or LPA). The next three steps are localized to the endoplasmic reticulum membrane. The enzyme 1-acyl-sn-glycerol-3-phosphate acyltransferase converts LPA into phosphatidic acid (1,2-diacyl-sn-glycerol 3-phosphate) by esterifying an acyl-group to the sn-2 position of the glycerol backbone. Next, phosphatidate phosphatase catalyzes the conversion of phosphatidic acid into diacylglycerol. Last, the enzyme diacylglycerol O-acyltransferase synthesizes triacylglycerol from diacylglycerol and a fatty acyl-CoA.

## Reactions and transport
1. NADH + Dihydroxyacetone phosphate + Hydrogen Ion => NAD + Glycerol 3-phosphate; catalyst: Glycerol-3-phosphate dehydrogenase [NAD(+)], cytoplasmic (Gpdh)
2. Stearoyl-CoA + Glycerol 3-phosphate => Coenzyme A + LPA(18:0/0:0); catalyst: BcDNA.GH07066 (mino)
3. Transport: LPA(18:0/0:0) [Mitochondrial Outer Membrane] => LPA(18:0/0:0) [Endoplasmic Reticulum Membrane]
4. LPA(18:0/0:0) + Stearidonoyl-CoA => Coenzyme A + PA(18:0/18:4(6Z,9Z,12Z,15Z)); catalyst: 1-acyl-sn-glycerol-3-phosphate acyltransferase (Agpat1)
5. Water + PA(18:0/18:4(6Z,9Z,12Z,15Z)) => DG(18:0/18:4(6Z,9Z,12Z,15Z)/0:0) + Phosphate; catalyst: Phosphatidate phosphatase (wun)
6. Eicosanoyl-CoA + DG(18:0/18:4(6Z,9Z,12Z,15Z)/0:0) => Coenzyme A + TG(18:0/18:4(6Z,9Z,12Z,15Z)/20:0); catalyst: O-acyltransferase (CG8112)

## Linked pathways
Glycolysis via Dihydroxyacetone phosphate

## Proteins
Putative phosphatidate phosphatase (wun, Q9V576); BcDNA.GH07066 (mino, Q9Y137); O-acyltransferase (CG8112, Q8MYW9); 1-acyl-sn-glycerol-3-phosphate acyltransferase (Agpat1, Q9VYJ4); Glycerol-3-phosphate dehydrogenase [NAD(+)], cytoplasmic (Gpdh, Q9VML0)

## Metabolites
Coenzyme A; DG(18:0/18:4(6Z,9Z,12Z,15Z)/0:0); Dihydroxyacetone phosphate; Eicosanoyl-CoA; Glycerol 3-phosphate; Hydrogen Ion; LPA(18:0/0:0); NAD; NADH; PA(18:0/18:4(6Z,9Z,12Z,15Z)); Phosphate; Stearidonoyl-CoA; Stearoyl-CoA; TG(18:0/18:4(6Z,9Z,12Z,15Z)/20:0); Water

Pathway: De Novo Triacylglycerol Biosynthesis TG(18:0/18:4(6Z,9Z,12Z,15Z)/20:0) (SMP0096069, PW097092)